A KEGG organism pathway
Organism: Sphaerobacter thermophilus (Prokaryotes > Bacteria > Thermomicrobiota > Sphaerobacter)
Projected from a reference pathway through KEGG orthologs, so not all of it need apply to this organism.

## Reaction sequence 1
Step 1: beta-D-Glucose 6-phosphate => D-Glucono-1,5-lactone 6-phosphate. beta-D-Glucose 6-phosphate + NADP+ <=> D-Glucono-1,5-lactone 6-phosphate + NADPH + H+ (R02736, EC 1.1.1.363, 1.1.1.49). Catalysed by glucose-6-phosphate 1-dehydrogenase: Sthe_2436. Alternatively: beta-D-Glucose 6-phosphate + NAD+ <=> D-Glucono-1,5-lactone 6-phosphate + NADH + H+ (R10907, EC 1.1.1.363). Catalysed by glucose-6-phosphate 1-dehydrogenase: Sthe_2436.
Step 2: D-Glucono-1,5-lactone 6-phosphate => 6-Phospho-D-gluconate. D-Glucono-1,5-lactone 6-phosphate + H2O <=> 6-Phospho-D-gluconate (R02035, EC 3.1.1.31). Catalysed by 6-phosphogluconolactonase: Sthe_2438.
Step 3: 6-Phospho-D-gluconate => D-Ribulose 5-phosphate. 6-Phospho-D-gluconate + NADP+ <=> D-Ribulose 5-phosphate + CO2 + NADPH + H+ (R01528, EC 1.1.1.44). Catalysed by 6-phosphogluconate dehydrogenase: Sthe_2435. Alternatively: 6-Phospho-D-gluconate + NAD+ <=> D-Ribulose 5-phosphate + CO2 + NADH + H+ (R10221, EC 1.1.1.343). Catalysed by 6-phosphogluconate dehydrogenase: Sthe_2435.
Step 4: D-Ribulose 5-phosphate <=> D-Xylulose 5-phosphate (R01529, EC 5.1.3.1). Catalysed by ribulose-phosphate 3-epimerase: Sthe_1685.
Step 5: From the product of step 3: D-Ribulose 5-phosphate <=> D-Ribose 5-phosphate. D-Ribose 5-phosphate <=> D-Ribulose 5-phosphate (R01056, EC 5.3.1.6). Catalysed by ribose 5-phosphate isomerase A: Sthe_1758.
Step 6: D-Ribose 5-phosphate + D-Xylulose 5-phosphate <=> Sedoheptulose 7-phosphate + D-Glyceraldehyde 3-phosphate. Sedoheptulose 7-phosphate + D-Glyceraldehyde 3-phosphate <=> D-Ribose 5-phosphate + D-Xylulose 5-phosphate (R01641, EC 2.2.1.1). Catalysed by transketolase: Sthe_1759, Sthe_1760.
Step 7: Sedoheptulose 7-phosphate + D-Glyceraldehyde 3-phosphate <=> D-Erythrose 4-phosphate + D-Fructose 6-phosphate (R08575, EC 2.2.1.2). Catalysed by transaldolase / glucose-6-phosphate isomerase: Sthe_2434.
Step 8: D-Erythrose 4-phosphate + D-Xylulose 5-phosphate <=> D-Fructose 6-phosphate + D-Glyceraldehyde 3-phosphate. D-Fructose 6-phosphate + D-Glyceraldehyde 3-phosphate <=> D-Erythrose 4-phosphate + D-Xylulose 5-phosphate (R01067, EC 2.2.1.1). Catalysed by transketolase: Sthe_1759, Sthe_1760.
Step 9: D-Fructose 6-phosphate <=> alpha-D-Glucose 6-phosphate. alpha-D-Glucose 6-phosphate <=> D-Fructose 6-phosphate (R13199, EC 5.3.1.9). Catalysed by transaldolase / glucose-6-phosphate isomerase: Sthe_2434.
Step 10: alpha-D-Glucose 6-phosphate <=> beta-D-Glucose 6-phosphate (R02739, EC 5.3.1.9). Catalysed by transaldolase / glucose-6-phosphate isomerase: Sthe_2434.

## Reaction sequence 2
Step 1: alpha-D-Glucose => alpha-D-Glucose 6-phosphate. ATP + alpha-D-Glucose <=> ADP + alpha-D-Glucose 6-phosphate (R01786, EC 2.7.1.2). Catalysed by glucokinase: Sthe_0310, Sthe_1228.
Step 2: alpha-D-Glucose 6-phosphate <=> D-Fructose 6-phosphate. Reaction R13199 (Sthe_2434), as in step 9 of reaction sequence 1.
Step 3: D-Fructose 6-phosphate => D-Fructose 1,6-bisphosphate. ATP + D-Fructose 6-phosphate <=> ADP + D-Fructose 1,6-bisphosphate (R00756, EC 2.7.1.11). Catalysed by ATP-dependent phosphofructokinase / diphosphate-dependent phosphofructokinase: Sthe_0688, Sthe_1343.
Step 4: D-Fructose 1,6-bisphosphate <=> Glycerone phosphate + D-Glyceraldehyde 3-phosphate (R01068, EC 4.1.2.13). Catalysed by fructose-bisphosphate aldolase, class II: Sthe_1951.
Step 5: Glycerone phosphate <=> D-Glyceraldehyde 3-phosphate. D-Glyceraldehyde 3-phosphate <=> Glycerone phosphate (R01015, EC 5.3.1.1). Catalysed by triosephosphate isomerase (TIM): Sthe_1251.
Step 6: D-Glyceraldehyde 3-phosphate <=> 3-Phospho-D-glyceroyl phosphate. D-Glyceraldehyde 3-phosphate + Orthophosphate + NAD+ <=> 3-Phospho-D-glyceroyl phosphate + NADH + H+ (R01061, EC 1.2.1.12). Catalysed by glyceraldehyde 3-phosphate dehydrogenase (phosphorylating): Sthe_1253.
Step 7: 3-Phospho-D-glyceroyl phosphate <=> 3-Phospho-D-glycerate. ATP + 3-Phospho-D-glycerate <=> ADP + 3-Phospho-D-glyceroyl phosphate (R01512, EC 2.7.2.3). Catalysed by phosphoglycerate kinase: Sthe_1252.
Step 8: 3-Phospho-D-glycerate <=> 2-Phospho-D-glycerate. 2-Phospho-D-glycerate <=> 3-Phospho-D-glycerate (R01518, EC 5.4.2.12). Catalysed by 2,3-bisphosphoglycerate-independent phosphoglycerate mutase: Sthe_1664.
Step 9: 2-Phospho-D-glycerate <=> Phosphoenolpyruvate. 2-Phospho-D-glycerate <=> Phosphoenolpyruvate + H2O (R00658, EC 4.2.1.11). Catalysed by enolase 1/2/3: Sthe_1667.
Step 10: Phosphoenolpyruvate => Pyruvate. ATP + Pyruvate <=> ADP + Phosphoenolpyruvate (R00200, EC 2.7.1.40). Catalysed by pyruvate kinase: Sthe_1938.

## Reaction sequence 3
Step 1: Acetyl-CoA + Oxaloacetate <=> Citrate. Citrate + CoA <=> Acetyl-CoA + H2O + Oxaloacetate (R00351, EC 2.3.3.1, 2.3.3.5). Catalysed by citrate synthase: Sthe_0650, Sthe_3481.
Step 2: Citrate => Isocitrate. Citrate <=> cis-Aconitate + H2O (R01325, EC 4.2.1.3). Catalysed by aconitate hydratase: Sthe_2772. Then: Isocitrate <=> cis-Aconitate + H2O (R01900, EC 4.2.1.3). Catalysed by aconitate hydratase: Sthe_2772. Alternatively: Citrate <=> Isocitrate (R01324, EC 4.2.1.3). Catalysed by aconitate hydratase: Sthe_2772.
Step 3: Isocitrate <=> 2-Oxoglutarate. Isocitrate + NAD+ <=> 2-Oxoglutarate + CO2 + NADH + H+ (R00709, EC 1.1.1.41). Catalysed by isocitrate dehydrogenase (NAD+): Sthe_1662.
Step 4: 2-Oxoglutarate + Enzyme N6-(lipoyl)lysine => [Dihydrolipoyllysine-residue succinyltransferase] S-succinyldihydrolipoyllysine. 2-Oxoglutarate + Thiamin diphosphate <=> 3-Carboxy-1-hydroxypropyl-ThPP + CO2 (R00621, EC 1.2.4.2). Catalysed by 2-oxoglutarate dehydrogenase E1 component: Sthe_2058. Then: 3-Carboxy-1-hydroxypropyl-ThPP + Enzyme N6-(lipoyl)lysine <=> [Dihydrolipoyllysine-residue succinyltransferase] S-succinyldihydrolipoyllysine + Thiamin diphosphate (R03316, EC 1.2.4.2). Catalysed by 2-oxoglutarate dehydrogenase E1 component: Sthe_2058. Alternatively: 2-Oxoglutarate + Enzyme N6-(lipoyl)lysine <=> [Dihydrolipoyllysine-residue succinyltransferase] S-succinyldihydrolipoyllysine + CO2 (R01700, EC 1.2.4.2). Catalysed by 2-oxoglutarate dehydrogenase E1 component: Sthe_2058.
Step 5: [Dihydrolipoyllysine-residue succinyltransferase] S-succinyldihydrolipoyllysine => Succinyl-CoA + Enzyme N6-(dihydrolipoyl)lysine. Succinyl-CoA + Enzyme N6-(dihydrolipoyl)lysine <=> CoA + [Dihydrolipoyllysine-residue succinyltransferase] S-succinyldihydrolipoyllysine (R02570, EC 2.3.1.61). Catalysed by 2-oxoglutarate dehydrogenase E2 component (dihydrolipoamide succinyltransferase): Sthe_2057.
Step 6: Enzyme N6-(dihydrolipoyl)lysine => Enzyme N6-(lipoyl)lysine. Enzyme N6-(dihydrolipoyl)lysine + NAD+ <=> Enzyme N6-(lipoyl)lysine + NADH + H+ (R07618, EC 1.8.1.4). Catalysed by dihydrolipoyl dehydrogenase: Sthe_3478.
Step 7: Succinyl-CoA <=> Succinate. ATP + Succinate + CoA <=> ADP + Orthophosphate + Succinyl-CoA (R00405, EC 6.2.1.5). Catalysed by succinyl-CoA synthetase alpha subunit: Sthe_1784, Sthe_1790; succinyl-CoA synthetase beta subunit: Sthe_1783.
Step 8: Succinate <=> Fumarate. Quinone + Succinate <=> Hydroquinone + Fumarate (R02164, EC 1.3.5.1). Catalysed by succinate dehydrogenase flavoprotein subunit: Sthe_0997; succinate dehydrogenase iron-sulfur subunit: Sthe_0996; succinate dehydrogenase cytochrome b subunit: Sthe_0999; succinate dehydrogenase membrane anchor subunit: Sthe_0998.
Step 9: Fumarate <=> (S)-Malate. (S)-Malate <=> Fumarate + H2O (R01082, EC 4.2.1.2). Catalysed by fumarate hydratase subunit alpha: Sthe_0070; fumarate hydratase subunit beta: Sthe_0028; fumarate hydratase, class II: Sthe_2696.
Step 10: (S)-Malate <=> Oxaloacetate. (S)-Malate + NAD+ <=> Oxaloacetate + NADH + H+ (R00342, EC 1.1.1.37). Catalysed by malate dehydrogenase: Sthe_1112.

## Reaction sequence 4
Step 1: Glycine + Lipoylprotein <=> [Protein]-S8-aminomethyldihydrolipoyllysine + CO2 (R03425, EC 1.4.4.2). Catalysed by glycine cleavage system P protein (glycine dehydrogenase) subunit 1: Sthe_1285; glycine cleavage system P protein (glycine dehydrogenase) subunit 2: Sthe_0897.
Step 2: [Protein]-S8-aminomethyldihydrolipoyllysine + Tetrahydrofolate <=> Dihydrolipoylprotein + 5,10-Methylenetetrahydrofolate + Ammonia (R04125, EC 2.1.2.10). Catalysed by glycine cleavage system T protein (aminomethyltransferase): Sthe_1287.
Step 3: Dihydrolipoylprotein => Lipoylprotein. Dihydrolipoylprotein + NAD+ <=> Lipoylprotein + NADH + H+ (R03815, EC 1.8.1.4). Catalysed by dihydrolipoyl dehydrogenase: Sthe_3478.
Step 4: From the substrate of step 2: Glycine + Tetrahydrofolate => Ammonia + 5,10-Methylenetetrahydrofolate. Glycine + Tetrahydrofolate + NAD+ <=> 5,10-Methylenetetrahydrofolate + Ammonia + CO2 + NADH + H+ (R01221, EC 1.4.1.27). Catalysed by glycine cleavage system P protein (glycine dehydrogenase) subunit 1: Sthe_1285; glycine cleavage system P protein (glycine dehydrogenase) subunit 2: Sthe_0897; dihydrolipoyl dehydrogenase: Sthe_3478; glycine cleavage system T protein (aminomethyltransferase): Sthe_1287; glycine cleavage system H protein: Sthe_1286.

## Reaction sequence 5 (genes listed for only part of it)
Step 1: CO2 + D-Ribulose 1,5-bisphosphate => 3-Phospho-D-glycerate. Reaction R00024. No gene is listed for this step.
Step 2: 3-Phospho-D-glycerate <=> 3-Phospho-D-glyceroyl phosphate. Reaction R01512 (Sthe_1252), as in step 7 of reaction sequence 2.
Step 3: 3-Phospho-D-glyceroyl phosphate <=> D-Glyceraldehyde 3-phosphate. Reaction R01061 (Sthe_1253), as in step 6 of reaction sequence 2.
Step 4: D-Glyceraldehyde 3-phosphate <=> Glycerone phosphate. Reaction R01015 (Sthe_1251), as in step 5 of reaction sequence 2.
Step 5: D-Glyceraldehyde 3-phosphate + Glycerone phosphate <=> D-Fructose 1,6-bisphosphate. Reaction R01068 (Sthe_1951), as in step 4 of reaction sequence 2.
Step 6: D-Fructose 1,6-bisphosphate => D-Fructose 6-phosphate. D-Fructose 1,6-bisphosphate + H2O <=> D-Fructose 6-phosphate + Orthophosphate (R00762, EC 3.1.3.11). Catalysed by fructose-1,6-bisphosphatase II: Sthe_1002.
Step 7: D-Fructose 6-phosphate + D-Glyceraldehyde 3-phosphate <=> D-Erythrose 4-phosphate + D-Xylulose 5-phosphate. Reaction R01067 (Sthe_1759, Sthe_1760), as in step 8 of reaction sequence 1.
Step 8: D-Erythrose 4-phosphate + Glycerone phosphate => Sedoheptulose 1,7-bisphosphate. Sedoheptulose 1,7-bisphosphate <=> Glycerone phosphate + D-Erythrose 4-phosphate (R01829, EC 4.1.2.13). Catalysed by fructose-bisphosphate aldolase, class II: Sthe_1951.
Step 9: From the product of step 7: D-Erythrose 4-phosphate + D-Fructose 6-phosphate <=> Sedoheptulose 7-phosphate + D-Glyceraldehyde 3-phosphate. Reaction R08575 (Sthe_2434), as in step 7 of reaction sequence 1.
Step 10: From the product of step 8: Sedoheptulose 1,7-bisphosphate => Sedoheptulose 7-phosphate. Reaction R01845. No gene is listed for this step.
Step 11: Sedoheptulose 7-phosphate + D-Glyceraldehyde 3-phosphate <=> D-Ribose 5-phosphate + D-Xylulose 5-phosphate. Reaction R01641 (Sthe_1759, Sthe_1760), as in step 6 of reaction sequence 1.
Step 12: D-Ribose 5-phosphate <=> D-Ribulose 5-phosphate. Reaction R01056 (Sthe_1758), as in step 5 of reaction sequence 1.
Step 13: From the product of step 11: D-Xylulose 5-phosphate <=> D-Ribulose 5-phosphate. Reaction R01529 (Sthe_1685), as in step 4 of reaction sequence 1.
Step 14: D-Ribulose 5-phosphate => D-Ribulose 1,5-bisphosphate. Reaction R01523. No gene is listed for this step.

## Reaction sequence 6 (genes listed for only part of it)
Step 1: Glycine => L-Serine. 5,10-Methylenetetrahydrofolate + Glycine + H2O <=> Tetrahydrofolate + L-Serine (R00945, EC 2.1.2.1). Catalysed by glycine hydroxymethyltransferase: Sthe_1283.
Step 2: L-Serine => Hydroxypyruvate. Reaction R00588. No gene is listed for this step.
Step 3: Hydroxypyruvate => D-Glycerate. Reaction R01388. No gene is listed for this step.
Step 4: D-Glycerate => 2-Phospho-D-glycerate. D-Glycerate + ATP <=> 2-Phospho-D-glycerate + ADP (R08572, EC 2.7.1.165). Catalysed by glycerate 2-kinase: Sthe_0502.
Step 5: 2-Phospho-D-glycerate <=> Phosphoenolpyruvate. Reaction R00658 (Sthe_1667), as in step 9 of reaction sequence 2.
Step 6: Phosphoenolpyruvate => Oxaloacetate. Reaction R00345. No gene is listed for this step.
Step 7: Oxaloacetate <=> (S)-Malate. Reaction R00342 (Sthe_1112), as in step 10 of reaction sequence 3.
Step 8: (S)-Malate => L-Malyl-CoA. Reaction R01256. No gene is listed for this step.
Step 9: L-Malyl-CoA <=> Glyoxylate. L-Malyl-CoA <=> Acetyl-CoA + Glyoxylate (R00473, EC 4.1.3.24). Catalysed by malyl-CoA/(S)-citramalyl-CoA lyase: Sthe_2064.
Step 10: Glyoxylate => Glycine. Reaction R00588. No gene is listed for this step.

## Reaction sequence 7 (genes listed for only part of it)
Step 1: Oxaloacetate + Propanoyl-CoA <=> 2-Methylcitrate. 2-Methylcitrate + CoA <=> Propanoyl-CoA + Oxaloacetate + H2O (R00931, EC 2.3.3.5). Catalysed by 2-methylcitrate synthase: Sthe_3481.
Step 2: 2-Methylcitrate => 2-Methyl-trans-aconitate. Reaction R11263. No gene is listed for this step.
Step 3: 2-Methyl-trans-aconitate => (Z)-But-2-ene-1,2,3-tricarboxylate. Reaction R11264. No gene is listed for this step.
Alternative to steps 2-3: 2-Methylcitrate => (Z)-But-2-ene-1,2,3-tricarboxylate. 2-Methylcitrate <=> (Z)-But-2-ene-1,2,3-tricarboxylate + H2O (R04424, EC 4.2.1.79). Catalysed by 2-methylcitrate dehydratase: Sthe_3372.
Step 4: (Z)-But-2-ene-1,2,3-tricarboxylate <=> (2S,3R)-3-Hydroxybutane-1,2,3-tricarboxylate. (2S,3R)-3-Hydroxybutane-1,2,3-tricarboxylate <=> (Z)-But-2-ene-1,2,3-tricarboxylate + H2O (R04425, EC 4.2.1.99). Catalysed by aconitate hydratase A / 2-methylisocitrate dehydratase: Sthe_2772.
Step 5: (2S,3R)-3-Hydroxybutane-1,2,3-tricarboxylate <=> Succinate. Reaction R00409. No gene is listed for this step.
Step 6: Succinate <=> Fumarate. Reaction R02164 (Sthe_0997, Sthe_0996, Sthe_0999, Sthe_0998), as in step 8 of reaction sequence 3.
Step 7: Fumarate <=> (S)-Malate. Reaction R01082 (Sthe_0070, Sthe_0028, Sthe_2696), as in step 9 of reaction sequence 3.
Step 8: (S)-Malate <=> Oxaloacetate. Reaction R00342 (Sthe_1112), as in step 10 of reaction sequence 3.

## Reaction sequence 8 (genes listed for only part of it)
Step 1: D-Gluconic acid => 2-Dehydro-3-deoxy-D-gluconate. Reaction R01538. No gene is listed for this step.
Step 2: 2-Dehydro-3-deoxy-D-gluconate => 2-Dehydro-3-deoxy-6-phospho-D-gluconate. ATP + 2-Dehydro-3-deoxy-D-gluconate <=> ADP + 2-Dehydro-3-deoxy-6-phospho-D-gluconate (R01541, EC 2.7.1.45). Catalysed by 2-dehydro-3-deoxygluconokinase: Sthe_3239.
Step 3: 2-Dehydro-3-deoxy-6-phospho-D-gluconate <=> D-Glyceraldehyde 3-phosphate + Pyruvate (R05605, EC 4.1.2.14). Catalysed by 2-dehydro-3-deoxyphosphogluconate aldolase / (4S)-4-hydroxy-2-oxoglutarate aldolase: Sthe_0952.
Step 4: D-Glyceraldehyde 3-phosphate <=> 3-Phospho-D-glyceroyl phosphate. Reaction R01061 (Sthe_1253), as in step 6 of reaction sequence 2.
Step 5: 3-Phospho-D-glyceroyl phosphate <=> 3-Phospho-D-glycerate. Reaction R01512 (Sthe_1252), as in step 7 of reaction sequence 2.

## Reaction sequence 9
Step 1: Propanoyl-CoA => (S)-Methylmalonyl-CoA. ATP + Propanoyl-CoA + HCO3- <=> ADP + Orthophosphate + (S)-Methylmalonyl-CoA (R01859, EC 6.4.1.3). Catalysed by acetyl-CoA/propionyl-CoA/long-chain acyl-CoA carboxylase, biotin carboxylase, biotin carboxyl carrier protein: Sthe_2003.
Step 2: (S)-Methylmalonyl-CoA => (R)-Methylmalonyl-CoA. (R)-Methylmalonyl-CoA <=> (S)-Methylmalonyl-CoA (R02765, EC 5.1.99.1). Catalysed by methylmalonyl-CoA/ethylmalonyl-CoA epimerase: Sthe_2009.
Step 3: (R)-Methylmalonyl-CoA <=> Succinyl-CoA (R00833, EC 5.4.99.2). Catalysed by methylmalonyl-CoA mutase, N-terminal domain: Sthe_1205, Sthe_2008; methylmalonyl-CoA mutase, C-terminal domain: Sthe_1206.

## Further reactions
Acetyl-CoA => Malonyl-CoA. ATP + Acetyl-CoA + HCO3- <=> ADP + Orthophosphate + Malonyl-CoA (R00742, EC 6.4.1.2). Catalysed by acetyl-CoA carboxylase, biotin carboxylase subunit: Sthe_0376, Sthe_2814; acetyl-CoA carboxylase carboxyl transferase subunit alpha: Sthe_1840; acetyl-CoA carboxylase carboxyl transferase subunit beta: Sthe_1839; acetyl-CoA carboxylase biotin carboxyl carrier protein: Sthe_0790, Sthe_2810, Sthe_2820; acetyl-CoA/propionyl-CoA/long-chain acyl-CoA carboxylase, biotin carboxylase, biotin carboxyl carrier protein: Sthe_2003.
Propanoyl-CoA <=> L-erythro-3-Methylmalyl-CoA. Propanoyl-CoA + Glyoxylate <=> L-erythro-3-Methylmalyl-CoA (R00934, EC 4.1.3.24). Catalysed by malyl-CoA/(S)-citramalyl-CoA lyase: Sthe_2064.
(3S)-Citramalyl-CoA <=> Acetyl-CoA + Pyruvate (R00237, EC 4.1.3.25). Catalysed by malyl-CoA/(S)-citramalyl-CoA lyase: Sthe_2064.
Crotonoyl-CoA <=> (S)-3-Hydroxybutanoyl-CoA. (S)-3-Hydroxybutanoyl-CoA <=> Crotonoyl-CoA + H2O (R03026, EC 4.2.1.150). Catalysed by short-chain-enoyl-CoA hydratase: Sthe_0823.
(S)-3-Hydroxybutanoyl-CoA <=> Acetoacetyl-CoA. (S)-3-Hydroxybutanoyl-CoA + NAD+ <=> Acetoacetyl-CoA + NADH + H+ (R01975, EC 1.1.1.35). Catalysed by 3-hydroxyacyl-CoA dehydrogenase: Sthe_1473, Sthe_2923.
Acetoacetyl-CoA <=> Acetyl-CoA. 2 Acetyl-CoA <=> CoA + Acetoacetyl-CoA (R00238, EC 2.3.1.9). Catalysed by acetyl-CoA C-acetyltransferase: Sthe_0112.
Pyruvate => Phosphoenolpyruvate. ATP + Pyruvate + H2O <=> AMP + Phosphoenolpyruvate + Orthophosphate (R00199, EC 2.7.9.2). Catalysed by pyruvate, water dikinase: Sthe_2817, Sthe_2818, Sthe_2819.
(2S)-Ethylmalonyl-CoA <=> (2R)-Ethylmalonyl-CoA (R09979, EC 5.1.99.1). Catalysed by methylmalonyl-CoA/ethylmalonyl-CoA epimerase: Sthe_2009.
Pyruvate => Phosphoenolpyruvate. ATP + Pyruvate + Orthophosphate <=> AMP + Phosphoenolpyruvate + Diphosphate (R00206, EC 2.7.9.1). Catalysed by pyruvate, orthophosphate dikinase: Sthe_0770.
(S)-Malate <=> Pyruvate. (S)-Malate + NAD+ <=> Pyruvate + CO2 + NADH + H+ (R00214, EC 1.1.1.38). Catalysed by malate dehydrogenase (oxaloacetate-decarboxylating): Sthe_3014.
5,10-Methylenetetrahydromethanopterin => 5-Methyl-5,6,7,8-tetrahydromethanopterin. 5,10-Methylenetetrahydromethanopterin + Reduced coenzyme F420 <=> 5-Methyl-5,6,7,8-tetrahydromethanopterin + Coenzyme F420 (R04464, EC 1.5.98.2). Catalysed by 5,10-methylenetetrahydromethanopterin reductase: Sthe_2316, Sthe_2879.
Acetate => Acetyl-CoA. ATP + Acetate + CoA <=> AMP + Diphosphate + Acetyl-CoA (R00235, EC 6.2.1.1). Catalysed by acetyl-CoA synthetase: Sthe_1581, Sthe_2025, Sthe_2381, Sthe_3523.
Formate + Tetrahydrofolate => 10-Formyltetrahydrofolate. Tetrahydrofolate + Formate + ATP <=> ADP + Orthophosphate + 10-Formyltetrahydrofolate (R00943, EC 6.3.4.3). Catalysed by formate--tetrahydrofolate ligase: Sthe_1305.
10-Formyltetrahydrofolate => 5,10-Methenyltetrahydrofolate. 5,10-Methenyltetrahydrofolate + H2O <=> 10-Formyltetrahydrofolate + H+ (R01655, EC 3.5.4.9). Catalysed by methylenetetrahydrofolate dehydrogenase (NADP+) / methenyltetrahydrofolate cyclohydrolase: Sthe_1304.
5,10-Methenyltetrahydrofolate => 5,10-Methylenetetrahydrofolate. 5,10-Methylenetetrahydrofolate + NADP+ <=> 5,10-Methenyltetrahydrofolate + NADPH (R01220, EC 1.5.1.5). Catalysed by methylenetetrahydrofolate dehydrogenase (NADP+) / methenyltetrahydrofolate cyclohydrolase: Sthe_1304.
5,10-Methylenetetrahydrofolate => 5-Methyltetrahydrofolate. 5-Methyltetrahydrofolate + NAD+ <=> 5,10-Methylenetetrahydrofolate + NADH + H+ (R07168, EC 1.5.1.54). Catalysed by methylenetetrahydrofolate reductase (NADH): Sthe_2714.
Oxaloacetate => Phosphoenolpyruvate. ATP + Oxaloacetate <=> ADP + Phosphoenolpyruvate + CO2 (R00341, EC 4.1.1.49). Catalysed by phosphoenolpyruvate carboxykinase (ATP): Sthe_1319.
3-Phospho-D-glycerate => 3-Phosphonooxypyruvate. 3-Phospho-D-glycerate + NAD+ <=> 3-Phosphonooxypyruvate + NADH + H+ (R01513, EC 1.1.1.95). Catalysed by D-3-phosphoglycerate dehydrogenase / 2-oxoglutarate reductase: Sthe_1515.
O-Acetyl-L-serine + Hydrogen sulfide => L-Cysteine. O-Acetyl-L-serine + Hydrogen sulfide <=> L-Cysteine + Acetate (R00897, EC 2.5.1.47). Catalysed by cysteine synthase: Sthe_0620.
D-Ribose 5-phosphate <=> 5-Phospho-alpha-D-ribose 1-diphosphate. ATP + D-Ribose 5-phosphate <=> AMP + 5-Phospho-alpha-D-ribose 1-diphosphate (R01049, EC 2.7.6.1). Catalysed by ribose-phosphate pyrophosphokinase: Sthe_0814, Sthe_2214.
2-Oxoglutarate <=> L-Glutamate. L-Glutamate + NADP+ + H2O <=> 2-Oxoglutarate + Ammonia + NADPH + H+ (R00248, EC 1.4.1.3). Catalysed by glutamate dehydrogenase (NAD(P)+): Sthe_1648, Sthe_1942.
(S)-Malate <=> Acetyl-CoA + Glyoxylate. (S)-Malate + CoA <=> Acetyl-CoA + H2O + Glyoxylate (R00472, EC 2.3.3.9). Catalysed by malate synthase: Sthe_2906.
D-Glyceraldehyde => D-Glycerate. D-Glyceraldehyde + H2O + Oxidized ferredoxin <=> D-Glycerate + H+ + Reduced ferredoxin (R08571, EC 1.2.7.5). Catalysed by aldehyde:ferredoxin oxidoreductase: Sthe_3386.
Pyruvate => Acetyl-CoA. Pyruvate + CoA + NAD+ <=> Acetyl-CoA + CO2 + NADH + H+ (R00209, EC 1.2.1.104). Catalysed by pyruvate dehydrogenase E1 component subunit alpha: Sthe_1935; pyruvate dehydrogenase E1 component subunit beta: Sthe_1934; pyruvate dehydrogenase E1 component: Sthe_2121; dihydrolipoyl dehydrogenase: Sthe_3478; pyruvate dehydrogenase E2 component (dihydrolipoyllysine-residue acetyltransferase): Sthe_1933, Sthe_3226.
(S)-3-Hydroxybutanoyl-CoA <=> Acetoacetyl-CoA. (S)-3-Hydroxybutanoyl-CoA + NADP+ <=> Acetoacetyl-CoA + NADPH + H+ (R01976, EC 1.1.1.157). Catalysed by 3-hydroxybutyryl-CoA dehydrogenase: Sthe_0255, Sthe_1202.
2-Oxoglutarate => Succinyl-CoA. 2-Oxoglutarate + CoA + NAD+ <=> Succinyl-CoA + CO2 + NADH + H+ (R08549, EC 1.2.1.105). Catalysed by 2-oxoglutarate dehydrogenase E1 component: Sthe_2058; dihydrolipoyl dehydrogenase: Sthe_3478; 2-oxoglutarate dehydrogenase E2 component (dihydrolipoamide succinyltransferase): Sthe_2057.
alpha-D-Glucose 6-phosphate <=> beta-D-Fructose 6-phosphate (R02740, EC 5.3.1.9). Catalysed by transaldolase / glucose-6-phosphate isomerase: Sthe_2434.
L-Serine => Ammonia + Pyruvate. L-Serine <=> Pyruvate + Ammonia (R00220, EC 4.3.1.19). Catalysed by threonine dehydratase: Sthe_0654, Sthe_3384.
Formate => CO2. Formate + NAD+ <=> H+ + CO2 + NADH (R00519, EC 1.17.1.9). Catalysed by formate dehydrogenase major subunit: Sthe_1651, Sthe_2474, Sthe_2475, Sthe_3388; formate dehydrogenase iron-sulfur subunit: Sthe_2476, Sthe_3389.
D-Gluconic acid => 6-Phospho-D-gluconate. ATP + D-Gluconic acid <=> ADP + 6-Phospho-D-gluconate (R01737, EC 2.7.1.12). Catalysed by gluconokinase: Sthe_1830.
Formaldehyde => Formate. Formaldehyde + NAD+ + H2O <=> Formate + NADH + H+ (R00604, EC 1.2.1.46). Catalysed by glutathione-independent formaldehyde dehydrogenase: Sthe_3425.
Formaldehyde => Formate. S-(Hydroxymethyl)glutathione + NAD+ <=> S-Formylglutathione + NADH + H+ (R06983, EC 1.1.1.284). Catalysed by S-(hydroxymethyl)glutathione dehydrogenase / alcohol dehydrogenase: Sthe_3385.
Formamide => Formate + Ammonia. Formamide + H2O <=> Formate + Ammonia (R00524, EC 3.5.1.49). Catalysed by formamidase: Sthe_1570, Sthe_2468, Sthe_2487.

This pathway is Carbon metabolism - Sphaerobacter thermophilus.
KEGG pathway sti01200
Class: Pathway map

## Modules complete in this genome
Citrate cycle, first carbon oxidation, oxaloacetate => 2-oxoglutarate (M00010)
Citrate cycle, second carbon oxidation, 2-oxoglutarate => oxaloacetate (M00011)
Glycolysis, core module involving three-carbon compounds (M00002)
Pentose phosphate pathway (Pentose phosphate cycle) (M00004)
PRPP biosynthesis, ribose-5P => PRPP (M00005)
Pentose phosphate pathway, oxidative phase, glucose-6P => ribulose-5P (M00006)
Glycolysis (Embden-Meyerhof pathway), glucose => pyruvate (M00001)
Pentose phosphate pathway, non-oxidative phase, fructose-6P => ribose-5P (M00007)
Citrate cycle (TCA cycle, Krebs cycle) (M00009)
Glycine cleavage system (M00621)
Pyruvate oxidation, pyruvate => acetyl-CoA (M00307)
